# Metabolic pathways - Staphylococcus roterodami (part 6 of 6)
KEGG pathway srot01100
Organism: Staphylococcus roterodami (Prokaryotes > Bacteria > Bacilli > Staphylococcus)
Projected from a reference pathway through KEGG orthologs, so not all of it need apply to this organism.

Further reactions
  Glycerone <=> Glycerone phosphate. Phosphoenolpyruvate + Glycerone <=> Pyruvate + Glycerone phosphate (R01012, EC 2.7.1.121). Catalysed by phosphoenolpyruvate---glycerone phosphotransferase subunit DhaK: dhaK (ML435_03055); phosphoenolpyruvate---glycerone phosphotransferase subunit DhaL: dhaL (ML435_03060); phosphoenolpyruvate---glycerone phosphotransferase subunit DhaM: ML435_03065.
  4-Aminobutyraldehyde <=> 4-Aminobutanoate. 4-Aminobutyraldehyde + NADP+ + H2O <=> 4-Aminobutanoate + NADPH + H+ (R01986, EC 1.2.1.3). Catalysed by aldehyde dehydrogenase (NAD+): ML435_00665, ML435_10130.
  4-Aminobutyraldehyde <=> 4-Aminobutanoate. 4-Aminobutyraldehyde + NAD+ + H2O <=> 4-Aminobutanoate + NADH + H+ (R02549, EC 1.2.1.3). Catalysed by aldehyde dehydrogenase (NAD+): ML435_00665, ML435_10130.
  L-Glutamate 5-semialdehyde <=> L-Glutamate. L-Glutamate 5-semialdehyde + NAD+ + H2O <=> L-Glutamate + NADH + H+ (R00245, EC 1.2.1.88). Catalysed by 1-pyrroline-5-carboxylate dehydrogenase: pruA.
  3'-Phosphoadenylyl sulfate <=> Adenylyl sulfate. 3'-Phosphoadenylyl sulfate + H2O <=> Adenylyl sulfate + Orthophosphate (R00508, EC 3.1.3.7). Catalysed by bifunctional oligoribonuclease and PAP phosphatase NrnA: ML435_07990.
  Galactitol <=> Galactitol 1-phosphate. Galactitol + Protein N(pi)-phospho-L-histidine <=> Galactitol 1-phosphate + Protein histidine (R05570, EC 2.7.1.200). Catalysed by galactitol PTS system EIIA component: ML435_01040; galactitol PTS system EIIB component: ML435_01045; galactitol PTS system EIIC component: ML435_01050.
  Lactose <=> Lactose 6'-phosphate. Protein N(pi)-phospho-L-histidine + Lactose <=> Protein histidine + Lactose 6'-phosphate (R04393, EC 2.7.1.207). Catalysed by lactose PTS system EIIA component: ML435_10515; lactose PTS system EIICB component: ML435_10510.
  Lactose 6'-phosphate <=> D-Galactose 6-phosphate. Lactose 6'-phosphate + H2O <=> beta-D-Glucose + D-Galactose 6-phosphate (R03256, EC 3.2.1.85). Catalysed by 6-phospho-beta-galactosidase: lacG (ML435_10505).
  D-Galactose 6-phosphate <=> D-Tagatose 6-phosphate (R03240, EC 5.3.1.26). Catalysed by galactose-6-phosphate isomerase: lacB (ML435_10530), lacA (ML435_10535).
  Raffinose <=> Melibiose. Raffinose + H2O <=> Melibiose + D-Fructose (R02410, EC 3.2.1.26). Catalysed by beta-fructofuranosidase: ML435_09715.
  Stachyose <=> D-Gal alpha 1->6D-Gal alpha 1->6D-Glucose. Stachyose + H2O <=> D-Gal alpha 1->6D-Gal alpha 1->6D-Glucose + D-Fructose (R03635, EC 3.2.1.26). Catalysed by beta-fructofuranosidase: ML435_09715.
  sn-Glycerol 3-phosphate <=> Glycerone phosphate. sn-Glycerol 3-phosphate + NAD+ <=> Glycerone phosphate + NADH + H+ (R00842, EC 1.1.1.94). Catalysed by glycerol-3-phosphate dehydrogenase (NAD(P)+): ML435_06865.
  sn-Glycerol 3-phosphate <=> Glycerone phosphate. sn-Glycerol 3-phosphate + NADP+ <=> Glycerone phosphate + NADPH + H+ (R00844, EC 1.1.1.94). Catalysed by glycerol-3-phosphate dehydrogenase (NAD(P)+): ML435_06865.
  sn-Glycerol 3-phosphate <=> Glycerol. ATP + Glycerol <=> ADP + sn-Glycerol 3-phosphate (R00847, EC 2.7.1.30). Catalysed by glycerol kinase: glpK (ML435_05985).
  sn-Glycerol 3-phosphate <=> Glycerone phosphate. sn-Glycerol 3-phosphate + FAD <=> Glycerone phosphate + FADH2 (R00848, EC 1.1.5.3). Catalysed by glycerol-3-phosphate dehydrogenase: ML435_05990.
  sn-Glycerol 3-phosphate <=> 1-Acyl-sn-glycerol 3-phosphate. Acyl phosphate + sn-Glycerol 3-phosphate <=> 1-Acyl-sn-glycerol 3-phosphate + Orthophosphate (R12241, EC 2.3.1.275). Catalysed by acyl phosphate:glycerol-3-phosphate acyltransferase: plsY (ML435_06275).
  1,2-Diacyl-sn-glycerol <=> Phosphatidate. ATP + 1,2-Diacyl-sn-glycerol <=> ADP + Phosphatidate (R02240, EC 2.7.1.107). Catalysed by diacylglycerol kinase (ATP): ML435_09395.
  1,2-Diacyl-sn-glycerol <=> 3-D-Glucosyl-1,2-diacylglycerol. UDP-glucose + 1,2-Diacyl-sn-glycerol <=> UDP + 3-D-Glucosyl-1,2-diacylglycerol (R02689, EC 2.4.1.315). Catalysed by processive 1,2-diacylglycerol beta-glucosyltransferase: ML435_04590.
  3-D-Glucosyl-1,2-diacylglycerol <=> Diglucosyldiacylglycerol. 3-D-Glucosyl-1,2-diacylglycerol + UDP-glucose <=> Diglucosyldiacylglycerol + UDP (R04377, EC 2.4.1.315). Catalysed by processive 1,2-diacylglycerol beta-glucosyltransferase: ML435_04590.
  Diglucosyldiacylglycerol <=> Glycerophosphoglycoglycerolipid. Phosphatidylglycerol + Diglucosyldiacylglycerol <=> 1,2-Diacyl-sn-glycerol + Glycerophosphoglycoglycerolipid (R05081, EC 2.7.8.20). Catalysed by lipoteichoic acid synthase: ltaS (ML435_03400).
  alpha-Kojibiosyldiacylglycerol <=> Glycerophosphoglycoglycerolipid. Phosphatidylglycerol + alpha-Kojibiosyldiacylglycerol <=> 1,2-Diacyl-sn-glycerol + Glycerophosphoglycoglycerolipid (R10849, EC 2.7.8.20). Catalysed by lipoteichoic acid synthase: ltaS.
  N-Acetyl-D-glucosamine 6-phosphate <=> D-Glucosamine 6-phosphate. N-Acetyl-D-glucosamine 6-phosphate + H2O <=> D-Glucosamine 6-phosphate + Acetate (R02059, EC 3.5.1.25). Catalysed by N-acetylglucosamine-6-phosphate deacetylase: nagA (ML435_03310).
  N-Acetyl-D-glucosamine 6-phosphate <=> N-Acetyl-D-mannosamine 6-phosphate (R02087, EC 5.1.3.9). Catalysed by N-acylglucosamine-6-phosphate 2-epimerase: ML435_01370.
  N-Acetyl-D-glucosamine 6-phosphate <=> N-Acetylmuramic acid 6-phosphate. (R)-Lactate + N-Acetyl-D-glucosamine 6-phosphate <=> N-Acetylmuramic acid 6-phosphate + H2O (R08555, EC 4.2.1.126). Catalysed by N-acetylmuramic acid 6-phosphate etherase: murQ (ML435_00795).
  CDP-diacylglycerol <=> Phosphatidylglycerophosphate. CDP-diacylglycerol + sn-Glycerol 3-phosphate <=> CMP + Phosphatidylglycerophosphate (R01801, EC 2.7.8.5). Catalysed by CDP-diacylglycerol---glycerol-3-phosphate 3-phosphatidyltransferase: pgsA (ML435_05905).
  Cardiolipin <=> Phosphatidylglycerol. 2 Phosphatidylglycerol <=> Cardiolipin + Glycerol (R07390, EC 2.7.8.-). Catalysed by cardiolipin synthase A/B: cls (ML435_06095), cls (ML435_09960).
  D-Glucose 6-phosphate <=> D-Glucose. ATP + D-Glucose <=> ADP + D-Glucose 6-phosphate (R00299, EC 2.7.1.2). Catalysed by glucokinase: ML435_07245.
  D-Glucose 6-phosphate <=> D-Fructose 6-phosphate (R00771, EC 5.3.1.9). Catalysed by glucose-6-phosphate isomerase: ML435_04325.
  D-Ornithine <=> 5-Amino-2-oxopentanoic acid. D-Ornithine + 2-Oxo acid <=> 5-Amino-2-oxopentanoic acid + D-Amino acid (R02459, EC 2.6.1.21). Catalysed by D-alanine transaminase: dat.
  Glutathione <=> Cys-Gly. Glutathione + H2O <=> Cys-Gly + L-Glutamate (R00494, EC 3.4.19.13). Catalysed by gamma-glutamyltranspeptidase / glutathione hydrolase: ggt (ML435_00855).
  Cys-Gly <=> Glycine + L-Cysteine. Cys-Gly + H2O <=> L-Cysteine + Glycine (R00899, EC 3.4.11.1). Catalysed by leucyl aminopeptidase: ML435_04220.
  Glutathione <=> (5-L-Glutamyl)-L-amino acid. Glutathione + L-Amino acid <=> Cys-Gly + (5-L-Glutamyl)-L-amino acid (R01262, EC 2.3.2.2). Catalysed by gamma-glutamyltranspeptidase / glutathione hydrolase: ggt.
  R-S-Glutathione <=> R-S-Cysteinylglycine. R-S-Glutathione + H2O <=> R-S-Cysteinylglycine + L-Glutamate (R03916, EC 2.3.2.2). Catalysed by gamma-glutamyltranspeptidase / glutathione hydrolase: ggt.
  R-S-Cysteinylglycine <=> S-Substituted L-cysteine. R-S-Cysteinylglycine + H2O <=> S-Substituted L-cysteine + Glycine (R04951, EC 3.4.11.1). Catalysed by leucyl aminopeptidase: ML435_04220.
  Glutathione disulfide <=> Glutathione. Hydrogen peroxide + 2 Glutathione <=> Glutathione disulfide + 2 H2O (R00274, EC 1.11.1.9). Catalysed by glutathione peroxidase: ML435_06010, ML435_12650.
  Nitroalkane <=> Nitrite. Ethylnitronate + Oxygen + Reduced FMN <=> Acetaldehyde + Nitrite + FMN + H2O (R00025, EC 1.13.12.16). Catalysed by nitronate monooxygenase: ML435_04035.
  L-Asparagine <=> L-Aspartate. L-Asparagine + H2O <=> L-Aspartate + Ammonia (R00485, EC 3.5.1.1). Catalysed by L-asparaginase: ML435_06890.
  ITP <=> IMP. ITP + H2O <=> IMP + Diphosphate (R00720, EC 3.6.1.66). Catalysed by XTP/dITP diphosphohydrolase: ML435_05260.
  ITP <=> IDP. ATP + IDP <=> ADP + ITP (R00722, EC 2.7.4.6). Catalysed by nucleoside-diphosphate kinase: ndk.
  D-Sorbitol <=> D-Fructose. D-Sorbitol + NAD+ <=> D-Fructose + NADH + H+ (R00875, EC 1.1.1.14). Catalysed by L-iditol 2-dehydrogenase: ML435_01055, ML435_01065.
  D-Ribose <=> D-Ribose 5-phosphate. ATP + D-Ribose <=> ADP + D-Ribose 5-phosphate (R01051, EC 2.7.1.15). Catalysed by ribokinase: rbsK (ML435_01150).
  ADP-ribose <=> D-Ribose 5-phosphate. ADP-ribose + H2O <=> AMP + D-Ribose 5-phosphate (R01054, EC 3.6.1.13, 3.6.1.-). Catalysed by ADP-ribose diphosphatase: ML435_06985.
  2-Oxosuccinamate <=> Oxaloacetate. 2-Oxosuccinamate + H2O <=> Oxaloacetate + Ammonia (R00348, EC 3.5.1.3). Catalysed by omega-amidase: ML435_09675.
  Acyl-[acyl-carrier protein] <=> trans-2,3-Dehydroacyl-[acyl-carrier protein]. Acyl-[acyl-carrier protein] + NADP+ <=> trans-2,3-Dehydroacyl-[acyl-carrier protein] + NADPH + H+ (R01404, EC 1.3.1.10). Catalysed by enoyl-[acyl-carrier protein] reductase I: fabI.
  Deoxycytidine <=> dCMP. ATP + Deoxycytidine <=> ADP + dCMP (R01666, EC 2.7.1.74). Catalysed by deoxyadenosine/deoxycytidine kinase: ML435_02575.
  (R)-S-Lactoylglutathione <=> (R)-Lactate. (R)-S-Lactoylglutathione + H2O <=> Glutathione + (R)-Lactate (R01736, EC 3.1.2.6). Catalysed by hydroxyacylglutathione hydrolase: ML435_07235.
  O-Acetyl-L-homoserine <=> L-Homoserine. Acetyl-CoA + L-Homoserine <=> CoA + O-Acetyl-L-homoserine (R01776, EC 2.3.1.31). Catalysed by homoserine O-acetyltransferase/O-succinyltransferase: ML435_00060.
  O-Acetyl-L-homoserine <=> L-Homocysteine. O-Acetyl-L-homoserine + Thiosulfate + Thioredoxin + H+ <=> L-Homocysteine + Sulfite + Thioredoxin disulfide + Acetate (R02026). Catalysed by cystathionine gamma-synthase: ML435_01555.
  Imidazole-4-acetaldehyde <=> Imidazole-4-acetate. Imidazole-4-acetaldehyde + NAD+ + H2O <=> Imidazole-4-acetate + NADH + H+ (R04065, EC 1.2.1.3). Catalysed by aldehyde dehydrogenase (NAD+): ML435_00665, ML435_10130.
  D-Mannitol 1-phosphate <=> D-Fructose 6-phosphate. D-Mannitol 1-phosphate + NAD+ <=> D-Fructose 6-phosphate + NADH + H+ (R00758, EC 1.1.1.17). Catalysed by mannitol-1-phosphate 5-dehydrogenase: ML435_10305.
  Nicotinamide-beta-riboside <=> Nicotinamide. Nicotinamide-beta-riboside + Orthophosphate <=> Nicotinamide + alpha-D-Ribose 1-phosphate (R02294, EC 2.4.2.1). Catalysed by purine-nucleoside phosphorylase: deoD.
  Nicotinamide D-ribonucleotide <=> NAD+. ATP + Nicotinamide D-ribonucleotide <=> Diphosphate + NAD+ (R00137, EC 2.7.7.18). Catalysed by nicotinate-nucleotide adenylyltransferase: nadD.
  Deoxycytidine <=> Deoxyuridine. Deoxycytidine + H2O <=> Deoxyuridine + Ammonia (R02485, EC 3.5.4.5). Catalysed by cytidine deaminase: cdd.
  Deoxyuridine <=> dUMP. ATP + Deoxyuridine <=> ADP + dUMP (R02099, EC 2.7.1.21). Catalysed by thymidine kinase: ML435_10115.
  Deoxyuridine <=> Uracil. Deoxyuridine + Orthophosphate <=> Uracil + 2-Deoxy-D-ribose 1-phosphate (R02484, EC 2.4.2.2, 2.4.2.1). Catalysed by pyrimidine-nucleoside phosphorylase: ML435_10200; purine-nucleoside phosphorylase: deoD.
  Mannitol <=> D-Mannitol 1-phosphate. Protein N(pi)-phospho-L-histidine + Mannitol <=> Protein histidine + D-Mannitol 1-phosphate (R02704, EC 2.7.1.197). Catalysed by mannitol PTS system EIIA component: ML435_10300; mannitol PTS system EIICBA or EIICB component: ML435_10290.
  beta-D-Fructose 6-phosphate <=> alpha-D-Glucose 6-phosphate. alpha-D-Glucose 6-phosphate <=> beta-D-Fructose 6-phosphate (R02740, EC 5.3.1.9). Catalysed by glucose-6-phosphate isomerase: ML435_04325.
  2-Deoxy-D-ribose 1-phosphate <=> 2-Deoxy-D-ribose 5-phosphate (R02749, EC 5.4.2.7). Catalysed by phosphopentomutase: deoB.
  2-Deoxy-D-ribose 5-phosphate <=> D-Glyceraldehyde 3-phosphate. 2-Deoxy-D-ribose 5-phosphate <=> D-Glyceraldehyde 3-phosphate + Acetaldehyde (R01066, EC 4.1.2.4). Catalysed by deoxyribose-phosphate aldolase: deoC (ML435_00525), deoC (ML435_10205).
  2-Deoxy-D-ribose 5-phosphate <=> Deoxyribose. 2-Deoxy-D-ribose 5-phosphate + ADP <=> Deoxyribose + ATP (R02750, EC 2.7.1.15). Catalysed by ribokinase: rbsK.
  3-Oxoacyl-[acyl-carrier protein] <=> (3R)-3-Hydroxyacyl-[acyl-carrier protein]. (3R)-3-Hydroxyacyl-[acyl-carrier protein] + NADP+ <=> 3-Oxoacyl-[acyl-carrier protein] + NADPH + H+ (R02767, EC 1.1.1.100). Catalysed by 3-oxoacyl-[acyl-carrier protein] reductase: fabG, ML435_05890.
  (3R)-3-Hydroxyacyl-[acyl-carrier protein] <=> trans-2,3-Dehydroacyl-[acyl-carrier protein]. (3R)-3-Hydroxyacyl-[acyl-carrier protein] <=> trans-2,3-Dehydroacyl-[acyl-carrier protein] + H2O (R10208, EC 4.2.1.59). Catalysed by 3-hydroxyacyl-[acyl-carrier-protein] dehydratase: fabZ.
  UDP-N-acetylmuramoyl-L-alanine <=> UDP-N-acetylmuramoyl-L-alanyl-D-glutamate. ATP + UDP-N-acetylmuramoyl-L-alanine + D-Glutamate <=> ADP + Orthophosphate + UDP-N-acetylmuramoyl-L-alanyl-D-glutamate (R02783, EC 6.3.2.9). Catalysed by UDP-N-acetylmuramoylalanine--D-glutamate ligase: murD (ML435_05405).
  UDP-N-acetylmuramoyl-L-alanyl-D-glutamate <=> UDP-N-acetylmuramoyl-L-alanyl-gamma-D-glutamyl-L-lysine. ATP + UDP-N-acetylmuramoyl-L-alanyl-D-glutamate + L-Lysine <=> ADP + Orthophosphate + UDP-N-acetylmuramoyl-L-alanyl-gamma-D-glutamyl-L-lysine (R02786, EC 6.3.2.7). Catalysed by UDP-N-acetylmuramoyl-L-alanyl-D-glutamate-L-lysine ligase: ML435_04595.
  UDP-N-acetylmuramoyl-L-alanyl-gamma-D-glutamyl-L-lysine <=> UDPMurNAc(oyl-L-Ala-D-gamma-Glu-L-Lys-D-Ala-D-Ala). ATP + UDP-N-acetylmuramoyl-L-alanyl-gamma-D-glutamyl-L-lysine + D-Alanyl-D-alanine <=> ADP + Orthophosphate + UDPMurNAc(oyl-L-Ala-D-gamma-Glu-L-Lys-D-Ala-D-Ala) (R04573, EC 6.3.2.10). Catalysed by UDP-N-acetylmuramoyl-tripeptide--D-alanyl-D-alanine ligase: ML435_09930.
  UDPMurNAc(oyl-L-Ala-D-gamma-Glu-L-Lys-D-Ala-D-Ala) <=> MurAc(oyl-L-Ala-D-gamma-Glu-L-Lys-D-Ala-D-Ala)-diphospho-undecaprenol. UDPMurNAc(oyl-L-Ala-D-gamma-Glu-L-Lys-D-Ala-D-Ala) + di-trans,poly-cis-Undecaprenyl phosphate <=> UMP + MurAc(oyl-L-Ala-D-gamma-Glu-L-Lys-D-Ala-D-Ala)-diphospho-undecaprenol (R05629, EC 2.7.8.13). Catalysed by phospho-N-acetylmuramoyl-pentapeptide-transferase: mraY.
  MurAc(oyl-L-Ala-D-gamma-Glu-L-Lys-D-Ala-D-Ala)-diphospho-undecaprenol <=> Undecaprenyl-diphospho-N-acetylmuramoyl-(N-acetylglucosamine)-L-alanyl-gamma-D-glutamyl-L-lysyl-D-alanyl-D-alanine. MurAc(oyl-L-Ala-D-gamma-Glu-L-Lys-D-Ala-D-Ala)-diphospho-undecaprenol + UDP-N-acetyl-alpha-D-glucosamine <=> Undecaprenyl-diphospho-N-acetylmuramoyl-(N-acetylglucosamine)-L-alanyl-gamma-D-glutamyl-L-lysyl-D-alanyl-D-alanine + UDP (R05662, EC 2.4.1.227). Catalysed by UDP-N-acetylglucosamine--N-acetylmuramyl-(pentapeptide) pyrophosphoryl-undecaprenol N-acetylglucosamine transferase: ML435_06595.
  Undecaprenyl-diphospho-N-acetylmuramoyl-(N-acetylglucosamine)-L-alanyl-gamma-D-glutamyl-L-lysyl-D-alanyl-D-alanine <=> Undecaprenyl-diphospho-N-acetylmuramoyl-(N-acetylglucosamine)-L-alanyl-D-isoglutaminyl-L-lysyl-D-alanyl-D-alanine. ATP + Undecaprenyl-diphospho-N-acetylmuramoyl-(N-acetylglucosamine)-L-alanyl-gamma-D-glutamyl-L-lysyl-D-alanyl-D-alanine + Ammonia <=> ADP + Orthophosphate + Undecaprenyl-diphospho-N-acetylmuramoyl-(N-acetylglucosamine)-L-alanyl-D-isoglutaminyl-L-lysyl-D-alanyl-D-alanine (R05030, EC 6.3.5.13). Catalysed by lipid II isoglutaminyl synthase (glutamine-hydrolysing): ML435_09350; lipid II isoglutaminyl synthase (glutamine-hydrolysing): murT (ML435_09355).
  Undecaprenyl-diphospho-N-acetylmuramoyl-(N-acetylglucosamine)-L-alanyl-D-isoglutaminyl-L-lysyl-D-alanyl-D-alanine <=> Undecaprenyl-diphospho-N-acetylmuramoyl-(N-acetylglucosamine)-L-alanyl-D-isoglutaminyl-L-lysyl-(glycyl)-D-alanyl-D-alanine. Glycyl-tRNA(Gly) + Undecaprenyl-diphospho-N-acetylmuramoyl-(N-acetylglucosamine)-L-alanyl-D-isoglutaminyl-L-lysyl-D-alanyl-D-alanine <=> tRNA(Gly) + Undecaprenyl-diphospho-N-acetylmuramoyl-(N-acetylglucosamine)-L-alanyl-D-isoglutaminyl-L-lysyl-(glycyl)-D-alanyl-D-alanine (R08776, EC 2.3.2.16). Catalysed by peptidoglycan pentaglycine glycine transferase (the first glycine): femX (ML435_10830).
  Undecaprenyl-diphospho-N-acetylmuramoyl-(N-acetylglucosamine)-L-alanyl-D-isoglutaminyl-L-lysyl-(glycyl)-D-alanyl-D-alanine <=> Undecaprenyl-diphospho-N-acetylmuramoyl-(N-acetylglucosamine)-L-alanyl-D-isoglutaminyl-L-lysyl-(glycyl)3-D-alanyl-D-alanine. 2 Glycyl-tRNA(Gly) + Undecaprenyl-diphospho-N-acetylmuramoyl-(N-acetylglucosamine)-L-alanyl-D-isoglutaminyl-L-lysyl-(glycyl)-D-alanyl-D-alanine <=> 2 tRNA(Gly) + Undecaprenyl-diphospho-N-acetylmuramoyl-(N-acetylglucosamine)-L-alanyl-D-isoglutaminyl-L-lysyl-(glycyl)3-D-alanyl-D-alanine (R08777, EC 2.3.2.17). Catalysed by peptidoglycan pentaglycine glycine transferase (the second and third glycine): femA (ML435_06375).
  Undecaprenyl-diphospho-N-acetylmuramoyl-(N-acetylglucosamine)-L-alanyl-D-isoglutaminyl-L-lysyl-(glycyl)3-D-alanyl-D-alanine <=> Undecaprenyl-diphospho-N-acetylmuramoyl-(N-acetylglucosamine)-L-alanyl-D-isoglutaminyl-L-lysyl-(glycyl)5-D-alanyl-D-alanine. 2 Glycyl-tRNA(Gly) + Undecaprenyl-diphospho-N-acetylmuramoyl-(N-acetylglucosamine)-L-alanyl-D-isoglutaminyl-L-lysyl-(glycyl)3-D-alanyl-D-alanine <=> 2 tRNA(Gly) + Undecaprenyl-diphospho-N-acetylmuramoyl-(N-acetylglucosamine)-L-alanyl-D-isoglutaminyl-L-lysyl-(glycyl)5-D-alanyl-D-alanine (R08778, EC 2.3.2.18). Catalysed by peptidoglycan pentaglycine glycine transferase (the fourth and fifth glycine): femB (ML435_06380).
  XTP <=> Xanthosine 5'-phosphate. XTP + H2O <=> Xanthosine 5'-phosphate + Diphosphate (R02720, EC 3.6.1.66). Catalysed by XTP/dITP diphosphohydrolase: ML435_05260.
  Pantetheine <=> Pantetheine 4'-phosphate. ATP + Pantetheine <=> ADP + Pantetheine 4'-phosphate (R02971, EC 2.7.1.33). Catalysed by type II pantothenate kinase: coaW.
  3-Mercaptolactate <=> Mercaptopyruvate. 3-Mercaptolactate + NAD+ <=> Mercaptopyruvate + NADH + H+ (R03104, EC 1.1.1.27). Catalysed by L-lactate dehydrogenase: ML435_01020, ML435_12530.
  UDP-N-acetylmuramoyl-L-alanine <=> UDP-N-acetylmuramate. ATP + UDP-N-acetylmuramate + L-Alanine <=> ADP + Orthophosphate + UDP-N-acetylmuramoyl-L-alanine (R03193, EC 6.3.2.8). Catalysed by UDP-N-acetylmuramate--alanine ligase: murC (ML435_08165).
  O-Acetyl-L-homoserine <=> L-Cystathionine. O-Acetyl-L-homoserine + L-Cysteine <=> L-Cystathionine + Acetate (R03217, EC 2.5.1.48). Catalysed by cystathionine gamma-synthase: ML435_01555.
  4-Trimethylammoniobutanal <=> 4-Trimethylammoniobutanoate. 4-Trimethylammoniobutanal + NAD+ + H2O <=> 4-Trimethylammoniobutanoate + NADH + H+ (R03283, EC 1.2.1.3). Catalysed by aldehyde dehydrogenase (NAD+): ML435_00665, ML435_10130.
  2',3'-Cyclic AMP <=> 3'-AMP. 2',3'-Cyclic AMP + H2O <=> 3'-AMP (R03537, EC 3.1.4.16). Catalysed by 2',3'-cyclic-nucleotide 2'-phosphodiesterase / 3'-nucleotidase: ML435_00560; 2',3'-cyclic-nucleotide 2'-phosphodiesterase: ML435_05930.
  3'-AMP <=> Adenosine. 3'-AMP + H2O <=> Adenosine + Orthophosphate (R01562, EC 3.1.3.6). Catalysed by 2',3'-cyclic-nucleotide 2'-phosphodiesterase / 3'-nucleotidase: ML435_00560.
  2',3'-Cyclic UMP <=> 3'-UMP. 2',3'-Cyclic UMP + H2O <=> 3'-UMP (R03538, EC 3.1.4.16). Catalysed by 2',3'-cyclic-nucleotide 2'-phosphodiesterase / 3'-nucleotidase: ML435_00560; 2',3'-cyclic-nucleotide 2'-phosphodiesterase: ML435_05930.
  3'-UMP <=> Uridine. 3'-UMP + H2O <=> Uridine + Orthophosphate (R01877, EC 3.1.3.6). Catalysed by 2',3'-cyclic-nucleotide 2'-phosphodiesterase / 3'-nucleotidase: ML435_00560.
  Carbamate <=> Carbamoyl phosphate. ATP + Carbamate <=> ADP + Carbamoyl phosphate (R01395, EC 2.7.2.2, 6.3.5.5). Catalysed by carbamate kinase: arcC; carbamoyl-phosphate synthase large subunit: carB; carbamoyl-phosphate synthase small subunit: ML435_05495.
  L-Selenocysteine <=> L-Alanine + Hydrogen selenide. L-Selenocysteine + Reduced acceptor <=> Hydrogen selenide + L-Alanine + Acceptor (R03599, EC 4.4.1.16). Catalysed by cysteine desulfurase / selenocysteine lyase: ML435_04010.
  Glutaminyl-tRNA <=> L-Glutamyl-tRNA(Gln). Glutaminyl-tRNA + L-Glutamate + Orthophosphate + ADP <=> L-Glutamyl-tRNA(Gln) + L-Glutamine + ATP + H2O (R03905, EC 6.3.5.7). Catalysed by aspartyl-tRNA(Asn)/glutamyl-tRNA(Gln) amidotransferase subunit A: gatA (ML435_09420); aspartyl-tRNA(Asn)/glutamyl-tRNA(Gln) amidotransferase subunit B: gatB (ML435_09415); aspartyl-tRNA(Asn)/glutamyl-tRNA(Gln) amidotransferase subunit C: gatC (ML435_09425).
  L-Glutamyl-tRNA(Gln) <=> L-Glutamate. ATP + L-Glutamate + tRNA(Gln) <=> AMP + Diphosphate + L-Glutamyl-tRNA(Gln) (R03651, EC 6.1.1.24). Catalysed by nondiscriminating glutamyl-tRNA synthetase: gltX.
  2',3'-Cyclic CMP <=> 3'-CMP. 2',3'-Cyclic CMP + H2O <=> 3'-CMP (R03929, EC 3.1.4.16). Catalysed by 2',3'-cyclic-nucleotide 2'-phosphodiesterase / 3'-nucleotidase: ML435_00560; 2',3'-cyclic-nucleotide 2'-phosphodiesterase: ML435_05930.
  3'-CMP <=> Cytidine. 3'-CMP + H2O <=> Cytidine + Orthophosphate (R02370, EC 3.1.3.6). Catalysed by 2',3'-cyclic-nucleotide 2'-phosphodiesterase / 3'-nucleotidase: ML435_00560.
  O-1-Alk-1-enyl-2-acyl-sn-glycero-3-phosphoethanolamine <=> 1-Alkenyl-2-acylglycerol. O-1-Alk-1-enyl-2-acyl-sn-glycero-3-phosphoethanolamine + H2O <=> 1-Alkenyl-2-acylglycerol + Ethanolamine phosphate (R07381, EC 3.1.4.3). Catalysed by phospholipase C: sph.
  5-Hydroxyindoleacetaldehyde <=> 5-Hydroxyindoleacetate. 5-Hydroxyindoleacetaldehyde + NAD+ + H2O <=> 5-Hydroxyindoleacetate + H+ + NADH (R04903, EC 1.2.1.3). Catalysed by aldehyde dehydrogenase (NAD+): ML435_00665, ML435_10130.
  L-Selenocysteine <=> L-Selenocystathionine. O-Phosphorylhomoserine + L-Selenocysteine <=> L-Selenocystathionine + Orthophosphate (R04944, EC 2.5.1.48). Catalysed by cystathionine gamma-synthase: ML435_01555.
  L-Selenocystathionine <=> Selenohomocysteine. L-Selenocystathionine + H2O <=> Selenohomocysteine + Ammonia + Pyruvate (R04941, EC 4.4.1.13). Catalysed by cysteine-S-conjugate beta-lyase: ML435_01550.
  Selenohomocysteine <=> L-Selenomethionine. Selenohomocysteine + 5-Methyltetrahydropteroyltri-L-glutamate <=> L-Selenomethionine + Tetrahydropteroyltri-L-glutamate (R09365, EC 2.1.1.13, 2.1.1.14). Catalysed by 5-methyltetrahydropteroyltriglutamate--homocysteine methyltransferase: metE; methionine synthase / methylenetetrahydrofolate reductase (NADH): ML435_01545.
  L-Selenomethionine <=> Selenomethionyl-tRNA(Met). ATP + L-Selenomethionine + tRNA(Met) <=> AMP + Diphosphate + Selenomethionyl-tRNA(Met) (R04773, EC 6.1.1.10). Catalysed by methionyl-tRNA synthetase: metG (ML435_02155).
  L-Selenocysteine <=> L-Selenocystathionine. O-Succinyl-L-homoserine + L-Selenocysteine <=> L-Selenocystathionine + Succinate (R04946, EC 2.5.1.48). Catalysed by cystathionine gamma-synthase: ML435_01555.
  2',3'-Cyclic GMP <=> Guanosine 3'-phosphate. 2',3'-Cyclic GMP + H2O <=> Guanosine 3'-phosphate (R05135, EC 3.1.4.16). Catalysed by 2',3'-cyclic-nucleotide 2'-phosphodiesterase / 3'-nucleotidase: ML435_00560; 2',3'-cyclic-nucleotide 2'-phosphodiesterase: ML435_05930.
  Guanosine 3'-phosphate <=> Guanosine. Guanosine 3'-phosphate + H2O <=> Guanosine + Orthophosphate (R02148, EC 3.1.3.6). Catalysed by 2',3'-cyclic-nucleotide 2'-phosphodiesterase / 3'-nucleotidase: ML435_00560.
  trans-3-Chloroacrylic acid <=> trans-3-Chloroallyl aldehyde. trans-3-Chloroallyl aldehyde + H2O <=> trans-3-Chloroacrylic acid + 2 H+ (R05237, EC 1.2.1.3). Catalysed by aldehyde dehydrogenase (NAD+): ML435_00665, ML435_10130.
  cis-3-Chloroacrylic acid <=> cis-3-Chloroallyl aldehyde. cis-3-Chloroallyl aldehyde + H2O <=> cis-3-Chloroacrylic acid + 2 H+ (R05238, EC 1.2.1.3). Catalysed by aldehyde dehydrogenase (NAD+): ML435_00665, ML435_10130.
  Chloroacetic acid <=> Chloroacetaldehyde. Chloroacetaldehyde + NAD+ + H2O <=> Chloroacetic acid + NADH + H+ (R05286, EC 1.2.1.3). Catalysed by aldehyde dehydrogenase (NAD+): ML435_00665, ML435_10130.
  4-Chlorocatechol <=> 5-Chloro-2-hydroxymuconic semialdehyde. 4-Chlorocatechol + Oxygen <=> 5-Chloro-2-hydroxymuconic semialdehyde (R05406, EC 1.13.11.2). Catalysed by catechol 2,3-dioxygenase: ML435_05460, ML435_12120.
  L-Allothreonine <=> Glycine. L-Allothreonine <=> Glycine + Acetaldehyde (R06171, EC 4.1.2.48). Catalysed by threonine aldolase: ML435_06085.
  (R)-Lipoate <=> Lipoyl-AMP. ATP + (R)-Lipoate <=> Diphosphate + Lipoyl-AMP (R07770, EC 6.3.1.20). Catalysed by lipoate---protein ligase: ML435_01415, ML435_04650.
  (S)-2-Aminobutanoate <=> 2-Oxobutanoate. (S)-2-Aminobutanoate + 2-Oxoglutarate <=> 2-Oxobutanoate + L-Glutamate (R10991, EC 2.6.1.42). Catalysed by branched-chain amino acid aminotransferase: ML435_02565.
  (R)-Lipoate <=> Enzyme N6-(lipoyl)lysine. ATP + (R)-Lipoate + [Lipoyl-carrier protein]-L-lysine <=> Protein N6-(lipoyl)lysine + AMP + Diphosphate (R11143, EC 6.3.1.20). Catalysed by lipoate---protein ligase: ML435_01415, ML435_04650.
  Acyl-[acyl-carrier protein] <=> Acyl phosphate. Acyl-[acyl-carrier protein] + Orthophosphate <=> Acyl phosphate + Acyl-carrier protein (R12240, EC 2.3.1.274). Catalysed by phosphate acyltransferase: plsX (ML435_05640).
  (R)-Lipoate <=> Lipoylprotein. ATP + (R)-Lipoate + Glycine cleavage system H <=> Lipoylprotein + AMP + Diphosphate (R12433, EC 6.3.1.20). Catalysed by lipoate---protein ligase: ML435_01415, ML435_04650.
  Dihydrolipoate <=> Dihydrolipoyl-AMP. ATP + Dihydrolipoate <=> Dihydrolipoyl-AMP + Diphosphate (R12434). Catalysed by lipoate---protein ligase: ML435_01415, ML435_04650.
  Acyl-[acyl-carrier protein] + Malonyl-[acyl-carrier protein] <=> 3-Oxoacyl-[acyl-carrier protein] + CO2 + Acyl-carrier protein (R02768, EC 2.3.1.179). Catalysed by 3-oxoacyl-[acyl-carrier-protein] synthase II: fabF.

Other genes on the map
  atpB (ML435_10065): F0F1 ATP synthase subunit [K02108]
  atpE (ML435_10060): F0F1 ATP synthase subunit [K02110]
  atpA (ML435_10045): F0F1 ATP synthase subunit alpha [K02111; EC 7.1.2.2, 7.2.2.1]
  atpD (ML435_10035): F0F1 ATP synthase subunit beta [K02112; EC 7.1.2.2, 7.2.2.1]
  ML435_10050: F0F1 ATP synthase subunit delta [K02113]
  ML435_10030: F0F1 ATP synthase subunit epsilon [K02114]
  ML435_10040: F0F1 ATP synthase subunit gamma [K02115]
  nagB (ML435_02630): glucosamine-6-phosphate deaminase [K02564; EC 3.5.99.6]
  ML435_04215: NAD(P)/FAD-dependent oxidoreductase [K03885; EC 1.6.5.9]
  sgtB (ML435_09265): monofunctional peptidoglycan glycosyltransferase SgtB [K04478; EC 2.4.99.28]
  ML435_06750: penicillin-binding protein [K05366; EC 2.4.99.28, 3.4.16.4]
  pbp4 (ML435_03010): penicillin-binding protein PBP4 [K07258; EC 3.4.16.4]
  ML435_12310: aminotransferase class I/II-fold pyridoxal phosphate-dependent enzyme [K08969; EC 2.6.1.117]
  ML435_08115: penicillin-binding protein [K12551; EC 2.4.99.28]
  ML435_05395: penicillin-binding protein [K12552; EC 3.4.-.-]
  ML435_07270: penicillin-binding protein 2 [K12553; EC 3.4.-.-]
  ML435_03340: DoxX family protein [K16937; EC 1.8.5.2]

Modules complete in this genome
  Valine/isoleucine biosynthesis, pyruvate => valine / 2-oxobutanoate => isoleucine (M00019)
  Cysteine biosynthesis, serine => cysteine (M00021)
  Shikimate pathway, phosphoenolpyruvate + erythrose-4P => chorismate (M00022)
  Tryptophan biosynthesis, chorismate => tryptophan (M00023)
  Riboflavin biosynthesis, plants and bacteria, GTP => riboflavin/FMN/FAD (M00125)
  Tetrahydrofolate biosynthesis, GTP => THF (M00126)
  C10-C20 isoprenoid biosynthesis, bacteria (M00364)
  De novo purine biosynthesis, PRPP + glutamine => IMP (M00048)
  Adenine ribonucleotide biosynthesis, IMP => ADP,ATP (M00049)
  Guanine ribonucleotide biosynthesis, IMP => GDP,GTP (M00050)
  Pyrimidine ribonucleotide biosynthesis, UMP => UDP/UTP,CDP/CTP (M00052)
  Deoxyribonucleotide biosynthesis, ADP/GDP/CDP/UDP => dATP/dGTP/dCTP/dUTP (M00053)
  beta-Oxidation, acyl-CoA synthesis (M00086)
  C1-unit interconversion, prokaryotes (M00140)
  Formaldehyde assimilation, ribulose monophosphate pathway (M00345)
  Histidine degradation, histidine => N-formiminoglutamate => glutamate (M00045)
  Citrate cycle, first carbon oxidation, oxaloacetate => 2-oxoglutarate (M00010)
  Citrate cycle, second carbon oxidation, 2-oxoglutarate => oxaloacetate (M00011)
  Glycolysis, core module involving three-carbon compounds (M00002)
  Gluconeogenesis, oxaloacetate => fructose-6P (M00003)
  PRPP biosynthesis, ribose-5P => PRPP (M00005)
  Pentose phosphate pathway, oxidative phase, glucose-6P => ribulose-5P (M00006)
  Glycolysis (Embden-Meyerhof pathway), glucose => pyruvate (M00001)
  Menaquinone biosynthesis, chorismate (+ polyprenyl-PP) => menaquinol (M00116)
  Pantothenate biosynthesis, valine/L-aspartate => pantothenate (M00119)
  Pentose phosphate pathway, non-oxidative phase, fructose-6P => ribose-5P (M00007)
  Citrate cycle (TCA cycle, Krebs cycle) (M00009)
  Methionine biosynthesis, aspartate => homoserine => methionine (M00017)
  Threonine biosynthesis, aspartate => homoserine => threonine (M00018)
  Coenzyme A biosynthesis, pantothenate => CoA (M00120)
  UDP-Glc biosynthesis, Glc => UDP-Glc (M00549)
  Betaine biosynthesis, choline => betaine (M00555)
  Glycine cleavage system (M00621)
  Cytochrome aa3-600 menaquinol oxidase (M00416)
  Isoleucine biosynthesis, threonine => 2-oxobutanoate => isoleucine (M00570)
  F-type ATPase, prokaryotes and chloroplasts (M00157)
  Phosphate acetyltransferase-acetate kinase pathway, acetyl-CoA => acetate (M00579)
  Pentose phosphate pathway, archaea, fructose-6P => ribose-5P (M00580)
  Leucine biosynthesis, 2-oxoisovalerate => 2-oxoisocaproate (M00432)
  Fatty acid biosynthesis, initiation (M00082)
  Fatty acid biosynthesis, elongation (M00083)
  Pyruvate oxidation, pyruvate => acetyl-CoA (M00307)
  Arginine biosynthesis, ornithine => arginine (M00844)
  Staphyloferrin B biosynthesis, L-serine => staphyloferrin B (M00875)
  Staphyloferrin A biosynthesis, L-ornithine => staphyloferrin A (M00876)
  Lipoic acid biosynthesis, animals and bacteria, octanoyl-ACP => dihydrolipoyl-H => dihydrolipoyl-E2 (M00883)
  Molybdenum cofactor biosynthesis, GTP => molybdenum cofactor (M00880)
  Pyrimidine deoxyribonucleotide biosynthesis, UDP => dTTP (M00938)
  UDP-L-FucNAc biosynthesis, UDP-GlcNAc => UDP-L-FucNAc (M00923)
  Staphylopine biosynthesis, L-histidine => staphylopine (M00949)
  Proline degradation, proline => glutamate (M00970)
  Proline metabolism (M00972)
  Heme biosynthesis, bacteria, glutamyl-tRNA => coproporphyrin III => heme (M00926)
  UDP-GlcNAc biosynthesis, prokaryotes, Fru-6P => UDP-GlcNAc (M00909)
  Pyridoxal phosphate biosynthesis, R5P + glyceraldehyde-3P + glutamine => pyridoxal-P (M00916)
  Thiamine salvage pathway, HMP/HET => TMP (M00899)
  UDP-MurNAc biosynthesis, Fru-6P => UDP-MurNAc (M00995)
  PreQ1 biosynthesis, GTP => 7-Aminomethyl-7-deazaguanine (M00988)
  UDP-ManNAcA biosynthesis, UDP-GlcNAc => UDP-ManNAcA (M01014)
  Staphyloxanthin biosynthesis, bacteria, farnesyl-PP => staphyloxanthin (M01038)
